# Cardiolipin Biosynthesis CL(12:0/14:1(9Z)/16:0/22:0) (SMP0005847, PW006645)

Organism: Saccharomyces cerevisiae
Category: Metabolic

## Steps
1. Hydrogen Ion + Glycerone phosphate + NADPH => NADP + Glycerol 3-phosphate
2. (2E)-Hexadecenoyl-CoA + Glycerol 3-phosphate => Coenzyme A + 1-palmitoylglycerol 3-phosphate; enzyme: Glycerol-3-phosphate O-acyltransferase (GPT2, SCT1)
3. Palmityl-CoA + 1-palmitoylglycerol 3-phosphate => Coenzyme A + PA(12:0/14:1(9Z)); enzyme: oleoyl-CoA: lysophosphatidate acyltransferase (LOA1, ALE1, TGL4, SLC1, TGL5)
4. Transport: PA(12:0/14:1(9Z)) [Mitochondrial Outer Membrane] => PA(12:0/14:1(9Z)) [Inner Membrane]; transporter: Ups1/Mdm35p heterodimer (UPS1, MDM35)
5. Transport: PA(12:0/14:1(9Z)) [Endoplasmic Reticulum] => PA(12:0/14:1(9Z)) [Mitochondrial Outer Membrane]; transporter: ERMES COMPLEX (MMM1, MDM12, MDM10, MDM34)
6. PA(12:0/14:1(9Z)) + Cytidine triphosphate + Hydrogen Ion => CDP-DG(12:0/14:1(9Z)) + Pyrophosphate; enzyme: Phosphatidate cytidylyltransferase (CDS1, TAM41); EC 2.7.7.41
7. CDP-DG(12:0/14:1(9Z)) + Glycerol 3-phosphate => Cytidine monophosphate + PGP(16:0/16:0) + Hydrogen Ion; enzyme: CDP-diacylglycerol--glycerol-3-phosphate 3-phosphatidyltransferase (PGS1); EC 2.7.8.5
8. Water + PGP(16:0/16:0) => PG(16:0/16:0) + Phosphate; enzyme: Phosphatidylglycerophosphatase GEP4, mitochondrial (GEP4); EC 3.1.3.27
9. PG(16:0/16:0) + CDP-DG(16:0/22:0) => Cytidine monophosphate + Hydrogen Ion + CL(12:0/14:1(9Z)/16:0/22:0); enzyme: Cardiolipin synthase (CMP-forming) (CRD1); EC 2.7.8.41
10. CL(12:0/14:1(9Z)/16:0/22:0) => CL(12:0/14:1(9Z)/16:0/22:0) (the change is not specified)
11. CL(12:0/14:1(9Z)/16:0/22:0) => 1-MLCL(0:0/12:0/14:1(9Z)/16:0); enzyme: lipase Cldp1 (CENPK1137D_3078)
12. 1-MLCL(0:0/12:0/14:1(9Z)/16:0) => 2-MLCL(12:0/14:1(9Z)/16:0/0:0)
13. 2-MLCL(12:0/14:1(9Z)/16:0/0:0) => 2-MLCL(12:0/14:1(9Z)/16:0/0:0) (the change is not specified)
14. 2-MLCL(12:0/14:1(9Z)/16:0/0:0) => CL(12:0/14:1(9Z)/16:0/22:0); enzyme: transacylase Taz1p (CENPK1137D_1833)

## Proteins
Glycerol-3-phosphate O-acyltransferase 2 (GPT2, P36148); Glycerol-3-phosphate O-acyltransferase 1 (SCT1, P32784); acyl-CoA:lyso-phospholipid acyltransferase (ALE1, Q08548); Probable 1-acyl-sn-glycerol-3-phosphate acyltransferase (SLC1, P33333); Lipase 4 (TGL4, P36165); Lysophosphatidic acid:oleoyl-CoA acyltransferase 1 (LOA1, Q06508); Lipase 5 (TGL5, Q12043); CDP-diacylglycerol--glycerol-3-phosphate 3-phosphatidyltransferase (PGS1, P25578); Phosphatidate cytidylyltransferase, mitochondrial (TAM41, P53230); Phosphatidylglycerophosphatase GEP4, mitochondrial (GEP4, P38812); Protein UPS1, mitochondrial (UPS1, Q05776); Mitochondrial distribution and morphology protein 34 (MDM34, P53083); Phosphatidate cytidylyltransferase (CDS1, P38221); Mitochondrial distribution and morphology protein 35 (MDM35, O60200); Maintenance of mitochondrial morphology protein 1 (MMM1, P41800); Mitochondrial distribution and morphology protein 10 (MDM10, P18409); Mitochondrial distribution and morphology protein 12 (MDM12, Q92328); Cardiolipin synthase (CMP-forming) (CRD1, Q07560); lipase Cldp1 (CENPK1137D_3078, N1P9W4); transacylase Taz1p (CENPK1137D_1833, N1NWI7)

## Metabolites
(2E)-Hexadecenoyl-CoA; 1-MLCL(0:0/12:0/14:1(9Z)/16:0); 1-palmitoylglycerol 3-phosphate; 2-MLCL(12:0/14:1(9Z)/16:0/0:0); CDP-DG(12:0/14:1(9Z)); CDP-DG(16:0/22:0); CL(12:0/14:1(9Z)/16:0/22:0); Coenzyme A; Cytidine monophosphate; Cytidine triphosphate; Glycerol 3-phosphate; Glycerone phosphate; Hydrogen Ion; NADP; NADPH; PA(12:0/14:1(9Z)); PG(16:0/16:0); PGP(16:0/16:0); Palmityl-CoA; Phosphate; Pyrophosphate; Water

## Description
The biosynthesis of cardiolipin (CL) begins in the endoplasmic reticulum. Glycerone phosphate interacts with an NADPH resulting in the release of NADP and glycerol 3-phosphate. Glycerol 3-phosphate reacts with glycerol-3-phosphate O-acyltransferase resulting in the release of 1-acyl-sn-glycerol 3-phosphate (lysophosphatidic acid or LysoPA). The resulting compound reacts with an acyl-CoA via lysophosphatidate acyltransferase, resulting in the release of a phosphatidic acid (PA or 1,2-diacyl-sn-glycerol 3-phosphate). Phosphatidic acid is transported to the mitochondrial outer membrane. Once in, it gets transported into the mitochondrial inner membrane. The phosphatidic acid reacts with cytidine triphosphate through a phosphatidate cytidyltransferase resulting in the release of a CDP-diacylglycerol (CDP-DG). The resulting compound reacts with a glycerol 3-phosphate through a CDP-diacylglycerol-glycerol-3-phosphate 3-phosphatidyltransferase resulting in the release of cytidine monophosphate and phosphatidylglycerophosphate (PGP). PGP reacts with phosphatidylglycerophosphatase GEP4 resulting in the release of phosphatidylglycerol (PG). PG reacts with a CDP-DG through a cardiolipin synthase resulting in the release of CL and cytidine monophosphate. Cardiolipin remodelling begins with the removal of an acyl chain to form 1-monolysocardiolipin (1-MLCL) via the lipase Cld1p. This is followed by the enzyme Taz1p transferring an acyl chain from a phospholipid (e.g. phosphatidylcholine) to reform cardiolipin.